# Chloroalkane and chloroalkene degradation - Salmonella enterica subsp. enterica serovar Typhi P-stx-12
KEGG pathway sex00625
Organism: Salmonella enterica subsp. enterica serovar Typhi P-stx-12 (Prokaryotes > Bacteria > Enterobacteria > Salmonella)
Projected from a reference pathway through KEGG orthologs, so not all of it need apply to this organism.
Only part of this genome's gene assignments is listed here.
Class: Metabolism > Xenobiotics biodegradation and metabolism

## Reactions
- trans-3-Chloro-2-propene-1-ol => trans-3-Chloroallyl aldehyde. trans-3-Chloro-2-propene-1-ol + NAD+ <=> trans-3-Chloroallyl aldehyde + NADH + H+ (R05233, EC 1.1.1.1). Catalysed by acetaldehyde dehydrogenase / alcohol dehydrogenase: STBHUCCB_17650; alcohol dehydrogenase, propanol-preferring: STBHUCCB_15790.
- cis-3-Chloro-2-propene-1-ol => cis-3-Chloroallyl aldehyde. cis-3-Chloro-2-propene-1-ol + NAD+ <=> cis-3-Chloroallyl aldehyde + NADH + H+ (R05234, EC 1.1.1.1). Catalysed by acetaldehyde dehydrogenase / alcohol dehydrogenase: STBHUCCB_17650; alcohol dehydrogenase, propanol-preferring: STBHUCCB_15790.
